One subsystem of Mergem of new_model translated to metanetx (mergem v1.1.0) (natJimenez/eukaryo_methods), a genome-scale metabolic model of an organism or community that the file does not name: 7 reactions and 26 genes.
The model file names no subsystems; reactions are grouped by the subsystem or pathway that their identifiers have in BiGG, VMH, KEGG or MetaCyc, so a group may be only a fragment of its pathway.

1. R08383
   9-Cis-Retinol + Nadp <-> 9-Cis-Retinal + Nadph + H+  (cytosol)
   Genes: mbd:MEBOL_000958 or kak:Kalk_16770 or mbs:MRBBS_3184 or sok:D0B54_05395 or nvn:NVIE_020260 or pdh:B9T62_23125 or atm:ANT_25440 or aqb:D1818_00370

2. R08392
   Tretin M + Nadph + O2 + H+ -> All-Trans-4-Hydroxyretinoic Acid + H2O + Nadp  (cytosol)
   Genes: pmf:P9303_03561 or sync:CB0101_02015

3. R08390
   Nadph + O2 + H+ + Tretin M -> All-Trans-18-Hydroxyretinoic Acid + H2O + Nadp  (cytosol)
   Genes: pmf:P9303_03561 or sync:CB0101_02015

4. All-Trans-13,14-Dihydroretinol:Acceptor 13,14-Oxidoreductas
   13,14-Dihydroretinol + A <-> Retinol + Ah2  (cytosol)
   Genes: mhyd:GTQ55_02275

5. Retinol Dehydrogenase
   Retinol + Nad <-> Retinal + Nadh + H+  (cytosol)
   Genes: add:HUW48_05535 or chro:CXB49_00600 or ret:RHE_CH00460 or rxy:Rxyl_2457 or kko:Kkor_2048 or aswu:HUW51_13725 or rpe:RPE_2019 or mii:BTJ40_18850 or bpe:BP0777 or alr:DS731_20130 or tvo:TVG1348694 or mict:FIU95_17590 or dal:Dalk_4703 or bal:BACI_c34570

6. Retinol: Nadp+ Oxidoreductase
   Nadp + Retinol <-> Nadph + H+ + Retinal  (cytosol)
   Genes: mbd:MEBOL_000958 or kak:Kalk_16770 or mbs:MRBBS_3184 or sok:D0B54_05395 or nvn:NVIE_020260 or pdh:B9T62_23125 or atm:ANT_25440 or aqb:D1818_00370

7. Beta-Carotene 15,15'-Monooxygenase
   O2 + Beta-Carotene -> 2 Retinal  (cytosol)
   Genes: fbt:D770_15435

Genes: add:HUW48_05535, chro:CXB49_00600, ret:RHE_CH00460, rxy:Rxyl_2457, kko:Kkor_2048, aswu:HUW51_13725, rpe:RPE_2019, mii:BTJ40_18850, bpe:BP0777, alr:DS731_20130, tvo:TVG1348694, mict:FIU95_17590, dal:Dalk_4703, bal:BACI_c34570, mbd:MEBOL_000958, kak:Kalk_16770, mbs:MRBBS_3184, sok:D0B54_05395, nvn:NVIE_020260, pdh:B9T62_23125, atm:ANT_25440, aqb:D1818_00370, pmf:P9303_03561, sync:CB0101_02015, mhyd:GTQ55_02275, fbt:D770_15435

Subsystem: Retinol metabolism